Cecum.out.p_ctg.gfa.seq.fa.len.circular.fa.085 (ParkinsonLab/ChickenGIT_modeling): adenine and adenosine salvage I
Organism: an organism or community that the file does not name
11 reactions and 2 genes.

- Phosphate + Adenosine <-> Ribose 1-phosphate + Adenine in the cytosol. Adenosine:phosphate alpha-D-ribosyltransferase (EC 2.4.2.1), encoded by Cecum_out_p_ctg_gfa_seq_fa_len_circular__1308164_1308856. KEGG R01561; MetaNetX MNXR103343.
- Phosphate + Deoxyadenosine <-> Adenine + deoxyribose-1-phosphate in the cytosol. Deoxyadenosine:orthophosphate ribosyltransferase (EC 2.4.2.1), encoded by Cecum_out_p_ctg_gfa_seq_fa_len_circular__1308164_1308856. KEGG R02557; MetaNetX MNXR103344.
- Phosphate + Deoxyguanosine <-> deoxyribose-1-phosphate + Guanine in the cytosol. Deoxyguanosine:orthophosphate ribosyltransferase (EC 2.4.2.2, 2.4.2.4), encoded by Cecum_out_p_ctg_gfa_seq_fa_len_circular__1308164_1308856 or Cecum_out_p_ctg_gfa_seq_fa_len_circular__179641_180879. KEGG R01969; MetaNetX MNXR103346.
- Phosphate + Guanosine <-> Ribose 1-phosphate + Guanine in the cytosol. guanosine:phosphate alpha-D-ribosyltransferase (EC 2.4.2.1), encoded by Cecum_out_p_ctg_gfa_seq_fa_len_circular__1308164_1308856. KEGG R02147; MetaNetX MNXR103345.
- Phosphate + Inosine <-> Ribose 1-phosphate + HYXN in the cytosol. inosine:phosphate alpha-D-ribosyltransferase (EC 2.4.2.1), encoded by Cecum_out_p_ctg_gfa_seq_fa_len_circular__1308164_1308856. KEGG R01863; MetaNetX MNXR103347.
- Phosphate + Deoxyinosine <-> deoxyribose-1-phosphate + HYXN in the cytosol. Deoxyinosine:orthophosphate ribosyltransferase (EC 2.4.2.2, 2.4.2.4), encoded by Cecum_out_p_ctg_gfa_seq_fa_len_circular__1308164_1308856 or Cecum_out_p_ctg_gfa_seq_fa_len_circular__179641_180879. KEGG R02748; MetaNetX MNXR103348.
- Phosphate + Deoxyuridine <-> Uracil + deoxyribose-1-phosphate in the cytosol. deoxyuridine:orthophosphate 2-deoxy-D-ribosyltransferase (EC 2.4.2.2, 2.4.2.4), encoded by Cecum_out_p_ctg_gfa_seq_fa_len_circular__1308164_1308856 or Cecum_out_p_ctg_gfa_seq_fa_len_circular__179641_180879. KEGG R02484; MetaNetX MNXR97818.
- Phosphate + Nebularine <-> Ribose 1-phosphate + Purine in the cytosol. purine-nucleoside:phosphate ribosyltransferase (EC 2.4.2.1), encoded by Cecum_out_p_ctg_gfa_seq_fa_len_circular__1308164_1308856. KEGG R08368; MetaNetX MNXR103350.
- Phosphate + N-Ribosylnicotinamide -> H+ + Ribose 1-phosphate + Nicotinamide in the cytosol. N-Ribosylnicotinamide:orthophosphate ribosyltransferase (EC 2.4.2.1), encoded by Cecum_out_p_ctg_gfa_seq_fa_len_circular__1308164_1308856. KEGG R02294; MetaNetX MNXR103048.
- Phosphate + Nicotinate D-ribonucleoside -> H+ + Ribose 1-phosphate + Niacin in the cytosol. Nicotinate D-ribonucleoside:orthophosphate ribosyltransferase (EC 2.4.2.1), encoded by Cecum_out_p_ctg_gfa_seq_fa_len_circular__1308164_1308856. KEGG R02295; MetaNetX MNXR102011.
- Phosphate + Xanthosine -> Ribose 1-phosphate + XAN in the cytosol. Xanthosine:orthophosphate ribosyltransferase (EC 2.4.2.1), encoded by Cecum_out_p_ctg_gfa_seq_fa_len_circular__1308164_1308856. KEGG R02297; MetaNetX MNXR103349.